Gut microbiome atlas model msp_1365: Taurine and hypotaurine metabolism
Organism: Megasphaera sp. UBA1696 (metagenomic species pangenome msp_1365)
3 reactions.
The model file names no subsystems; reactions are grouped by the subsystem or pathway that their identifiers have in BiGG, VMH, KEGG or MetaCyc, so a group may be only a fragment of its pathway.

reaction | equation | compartment | EC | gene rule | PMID
Acetyl-CoA:orthophosphate acetyltransferase | Phosphate + Acetyl-CoA + H+ <-> CoA + Acetylphosphate | cytosol | 2.3.1.8 | - | -
ATP:acetate phosphotransferase | ADP + Acetylphosphate -> ATP + Acetate + H+ | cytosol | 2.7.2.1, 2.7.2.15 | - | -
(5-Glutamyl)-peptide:amino-acid 5-glutamyltransferase | H+ + Taurine + (5-L-Glutamyl)-peptide <-> 5-Glutamyl-taurine + Peptide | cytosol | 2.3.2.2 | - | -